# Styrene degradation - Salmonella enterica subsp. enterica serovar Typhimurium D23580
KEGG pathway sev00643
Organism: Salmonella enterica subsp. enterica serovar Typhimurium D23580 (Prokaryotes > Bacteria > Enterobacteria > Salmonella)
The steps and any description are KEGG's general ones. This genome's genes are matched to them by orthology.
Only part of this genome's gene assignments is listed here.
Class: Metabolism > Xenobiotics biodegradation and metabolism

Reactions:
  4-Maleylacetoacetate <=> 4-Fumarylacetoacetate (R03181, EC 5.2.1.2). Catalysed by maleylacetoacetate isomerase: STMMW_22081.
  Phenylacetaldehyde => Phenylacetic acid. Phenylacetaldehyde + NAD+ + H2O <=> Phenylacetic acid + NADH + H+ (R02536, EC 1.2.1.39). Catalysed by phenylacetaldehyde dehydrogenase: STMMW_30891.
